One subsystem of SRR9206026.asm1 (Gibbons-Lab/2021_microbiome_course_data), a genome-scale metabolic model of an organism or community that the file does not name: 42 reactions and 13 genes.
The model file names no subsystems; reactions are grouped by the subsystem or pathway that their identifiers have in BiGG, VMH, KEGG or MetaCyc, so a group may be only a fragment of its pathway.

- 3 Hydroxy 4Z decenoyl CoA ⇌ 2 trans 4 cis decadienoyl CoA + H2O in the cytosol. 3 hydroxyacyl CoA dehydratase  3 hydroxy  4Z  decenyl CoA, encoded by k141_109_23.
- H2O + Linoleic coenzyme A → CoA + H+ + Linoleic acid (all cis C18:2) n-6 in the cytosol. Linoleoyl-CoA hydrolase (18:2(9Z,12Z)) (EC 3.1.2.2), no gene assigned. Rhea 40143, 40144; KEGG R08177; MetaNetX MNXR99136.
- ATP + CoA + Tetradecenoate (n-C14:1) → AMP + Diphosphate + Tetradecenoyl-CoA (n-C14:1CoA) in the cytosol. Fatty acid  CoA ligase  tetradecenoate (EC 6.2.1.3), encoded by k141_106_52 or k141_126_256 or k141_12_41 or k141_23_91 or k141_89_82. MetaNetX MNXR99148.
- ATP + CoA + Hexanoate (n-C6:0) → AMP + Hexanoyl-CoA (n-C6:0CoA) + Diphosphate in the cytosol. Fatty acid  CoA ligase  hexanoate, encoded by k141_12_41.
- ATP [cytosol] + CoA [cytosol] + H+ [periplasm] + 10 Phenyldecanoic acid [periplasm] → AMP [cytosol] + H+ [cytosol] + Phenyl Decanoyl CoA Phe C100CoA [cytosol] + Diphosphate [cytosol]. Fatty acid  CoA ligase  Phenyl decanoate transport via vectoral Co A coupling, encoded by k141_126_50 or k141_12_41.
- FAD + Phenyl Decanoyl CoA Phe C100CoA + 2 H+ ⇌ FADH2 + Phenyl deca 2 enoyl CoA in the cytosol. Acyl CoA dehydrogenase  Phenyldecanoyl CoA, encoded by k141_61_33.
- H2O + Phenyl deca 2 enoyl CoA ⇌ 3 Hydroxyphenyldecanoyl CoA in the cytosol. 3 hydroxyacyl CoA dehydratase  3 hydroxyphenyldecanoyl CoA, encoded by k141_109_23.
- 3 Hydroxyphenyldecanoyl CoA + NAD+ → 3 Oxophenyldecanoyl CoA + H+ + NADH in the cytosol. 3 hydroxyacyl CoA dehydrogenase  3 oxophenydecanoyl CoA, no gene assigned.
- ATP [cytosol] + CoA [cytosol] + H+ [periplasm] + 5 phenylvaleric acid [periplasm] → AMP [cytosol] + H+ [cytosol] + Diphosphate [cytosol] + Phenyl Pentanoyl CoA Phe C50CoA [cytosol]. Fatty acid  CoA ligase  Phenyl pentanoate transport via vectoral Co A coupling, encoded by k141_126_50 or k141_12_41.
- FAD + Phenyl Pentanoyl CoA Phe C50CoA + 2 H+ ⇌ FADH2 + Phenyl pent 2 enoyl CoA in the cytosol. Acyl CoA dehydrogenase  Phenylpentanoyl CoA, encoded by k141_61_33.
- H2O + Phenyl pent 2 enoyl CoA ⇌ 3 Hydroxyphenylpentanoyl CoA in the cytosol. 3 hydroxyacyl CoA dehydratase  3 hydroxyphenylpentanoyl CoA, encoded by k141_109_23.
- 3 Hydroxyphenylpentanoyl CoA + NAD+ → 3 Oxophenylpentanoyl CoA + H+ + NADH in the cytosol. 3 hydroxyacyl CoA dehydrogenase  3 oxophenypentanoyl CoA, no gene assigned.
- ATP [cytosol] + CoA [cytosol] + H+ [periplasm] + 6 Phenylhexanoic acid [periplasm] → AMP [cytosol] + H+ [cytosol] + Phenyl Hexanoyl CoA Phe C160CoA [cytosol] + Diphosphate [cytosol]. Fatty acid  CoA ligase  Phenyl hexanoate transport via vectoral Co A coupling, encoded by k141_126_50 or k141_12_41.
- FAD + Phenyl Hexanoyl CoA Phe C160CoA + 2 H+ ⇌ FADH2 + Phenyl hexa 2 enoyl CoA in the cytosol. Acyl CoA dehydrogenase  Phenylhexanoyl CoA, encoded by k141_61_33.
- ATP [cytosol] + CoA [cytosol] + H+ [periplasm] + 7 Phenylheptanoic acid [periplasm] → AMP [cytosol] + H+ [cytosol] + Phenyl Heptanoyl CoA Phe C70CoA [cytosol] + Diphosphate [cytosol]. Fatty acid  CoA ligase  Phenyl heptanoate transport via vectoral Co A coupling, encoded by k141_126_50 or k141_12_41.
- FAD + Phenyl Heptanoyl CoA Phe C70CoA + 2 H+ ⇌ FADH2 + Phenyl hepta 2 enoyl CoA in the cytosol. Acyl CoA dehydrogenase  Phenylheptanoyl CoA, encoded by k141_61_33.
- ATP [cytosol] + CoA [cytosol] + H+ [periplasm] + 8 Phenyloctanoic acid [periplasm] → AMP [cytosol] + H+ [cytosol] + Phenyl Octanoyl CoA Phe C80CoA [cytosol] + Diphosphate [cytosol]. Fatty acid  CoA ligase  Phenyl octanoate transport via vectoral Co A coupling, encoded by k141_126_50 or k141_12_41.
- FAD + Phenyl Octanoyl CoA Phe C80CoA + 2 H+ ⇌ FADH2 + Phenyl octa 2 enoyl CoA in the cytosol. Acyl CoA dehydrogenase  Phenyloctanoyl CoA, encoded by k141_61_33.
- ATP [cytosol] + CoA [cytosol] + H+ [periplasm] + 9 Phenylnonanoic acid [periplasm] → AMP [cytosol] + H+ [cytosol] + Phenyl nonanoyl CoA Phe C90CoA [cytosol] + Diphosphate [cytosol]. Fatty acid  CoA ligase  Phenyl nonanoate transport via vectoral Co A coupling, encoded by k141_126_50 or k141_12_41.
- FAD + Phenyl nonanoyl CoA Phe C90CoA + 2 H+ ⇌ FADH2 + Phenyl nona 2 enoyl CoA in the cytosol. Acyl CoA dehydrogenase  Phenylnonanoyl CoA, encoded by k141_61_33.
- H2O + Phenyl nona 2 enoyl CoA ⇌ 3 Hydroxyphenylnonanoyl CoA in the cytosol. 3 hydroxyacyl CoA dehydratase  3 hydroxyphenylnonanoyl CoA, encoded by k141_109_23.
- 3 Hydroxyphenylnonanoyl CoA + NAD+ → 3 Oxophenylnonanoyl CoA + H+ + NADH in the cytosol. 3 hydroxyacyl CoA dehydrogenase  3 oxophenynonanoyl CoA, no gene assigned.
- 3 Hydroxy 4Z decenoyl CoA + NAD+ → 3 oxo 4Z decenoyl CoA + H+ + NADH in the cytosol. 3 hydroxyacyl CoA dehydrogenase  3 oxo  4Z  decenyl CoA, no gene assigned.
- H2O + Vaccenyl coenzyme A → CoA + H+ + Vaccenic acid in the cytosol. Palmitoyl Coenzyme A Hydrolase, no gene assigned.
- 3 Oxophenylhexanoyl CoA + CoA → Acetyl-CoA + 4 Phenyl butyryl CoA Phe C4CoA in the cytosol. Acetyl CoA C acyltransferase  3 oxophenylhexanoyl CoA, no gene assigned.
- Acetyl-CoA + 8 H+ + 3 Malonyl CoA + 6 NADPH → 3 CO2 + 4 CoA + 2 H2O + 6 NADP+ + Octanoate (n-C8:0) in the cytosol. Fatty acid synthase  n C80   lumped reaction (EC 2.3.1.85), encoded by k141_126_17. MetaNetX MNXR99416.
- 3 H+ + Malonyl CoA + 2 NADPH + Octanoate (n-C8:0) → CO2 + CoA + Decanoate (n-C10:0) + H2O + 2 NADP+ in the cytosol. Fatty acid synthase  n C100 (EC 2.3.1.85), encoded by k141_126_17. MetaNetX MNXR99382.
- Decanoate (n-C10:0) + 3 H+ + Malonyl CoA + 2 NADPH → CO2 + CoA + Dodecanoate (n-C12:0) + H2O + 2 NADP+ in the cytosol. Fatty acid synthase  n C120 (EC 2.3.1.85), encoded by k141_126_17. MetaNetX MNXR99386.
- Dodecanoate (n-C12:0) + 3 H+ + Malonyl CoA + 2 NADPH → CO2 + CoA + H2O + 2 NADP+ + Tetradecanoate (n-C14:0) in the cytosol. Fatty acid synthase  n C140 (EC 2.3.1.85), encoded by k141_126_17 or k141_35_4. MetaNetX MNXR99390.
- 3 H+ + Malonyl CoA + 2 NADPH + Tetradecanoate (n-C14:0) → CO2 + CoA + H2O + Hexadecanoate (n-C16:0) + 2 NADP+ in the cytosol. Fatty acid synthase  n C160 (EC 2.3.1.85), encoded by k141_126_17. MetaNetX MNXR99396.
- 3 H+ + Hexadecanoate (n-C16:0) + Malonyl CoA + 2 NADPH → CO2 + CoA + H2O + 2 NADP+ + Octadecanoate (n-C18:0) in the cytosol. Fatty acid synthase  n C180 (EC 2.3.1.85), encoded by k141_126_17. MetaNetX MNXR99402.
- 4 H+ + Hexadecanoate (n-C16:0) + Malonyl CoA + 3 NADPH + O2 → CO2 + CoA + 3 H2O + 3 NADP+ + Octadecenoate (n-C18:1) in the cytosol. Fatty acid synthase  n C181, encoded by k141_126_17. MetaNetX MNXR99406.
- 4 H+ + Malonyl CoA + 3 NADPH + O2 + Tetradecanoate (n-C14:0) → CO2 + CoA + 3 H2O + Hexadecenoate (n-C16:1) + 3 NADP+ in the cytosol. Fatty acid synthase  n C161, encoded by k141_126_17. MetaNetX MNXR99400.
- ATP + CoA + Dodecanoate (n-C12:0) → AMP + Dodecanoyl-CoA (n-C12:0CoA) + Diphosphate in the cytosol. Long-Chain-Fatty-Acid Coenzyme A Ligase, encoded by k141_106_52 or k141_126_256 or k141_12_41 or k141_23_91.
- FAD + 4 Phenyl butyryl CoA Phe C4CoA + 2 H+ ⇌ FADH2 + 4 Phenyl but 2 enoyl CoA in the cytosol. Acyl CoA dehydrogenase  Phenylbutyryl CoA, encoded by k141_61_33.
- H+ + Malonyl CoA → Acetyl-CoA + CO2 in the cytosol. Malonyl-CoA Decarboxylase cytoplasmic (EC 4.1.1.9), encoded by k141_18_16 and k141_21_22 and k141_94_64. Rhea 18781, 18782; KEGG R00233; MetaNetX MNXR101412.
- H2O + Pentanoyl-CoA → CoA + H+ + Pentanoate in the cytosol. Fatty acid CoA thioesterase  pentanoate, no gene assigned.
- ATP + CoA + Pentanoate → AMP + Diphosphate + Pentanoyl-CoA in the cytosol. Fatty acid  CoA ligase  pentanoate, encoded by k141_12_41.
- H2O + Heptanoyl-COA → CoA + H+ + Heptanoate in the cytosol. Fatty acid CoA thioesterase  heptanoate, no gene assigned.
- ATP + CoA + Heptanoate → AMP + Heptanoyl-COA + Diphosphate in the cytosol. Acyl-CoA synthetase (7:0), encoded by k141_126_256 or k141_12_41.
- H2O + Nonanoyl CoA → CoA + H+ + Nonanoate in the cytosol. Fatty acid CoA thioesterase  nonanoate, no gene assigned.
- ATP + CoA + Nonanoate → AMP + Nonanoyl CoA + Diphosphate in the cytosol. Fatty acid  CoA ligase  nonanoic acid, encoded by k141_12_41.

Subsystem: Fatty Acid Metabolism